Organism: Saccharomyces cerevisiae
Category: Metabolite Pathway / Metabolic

Reactions:
1. Hydrogen Ion + Glycerone phosphate + NADPH => NADP + Glycerol 3-phosphate
2. (2E)-Hexadecenoyl-CoA + Glycerol 3-phosphate => Coenzyme A + 1-palmitoylglycerol 3-phosphate; enzyme: Glycerol-3-phosphate O-acyltransferase (GPT2, SCT1)
3. Palmityl-CoA + 1-palmitoylglycerol 3-phosphate => Coenzyme A + PA(14:1(9Z)/14:1(11Z)); enzyme: oleoyl-CoA: lysophosphatidate acyltransferase (LOA1, ALE1, TGL4, SLC1, TGL5)
4. Transport: PA(14:1(9Z)/14:1(11Z)) [Endoplasmic Reticulum] => PA(14:1(9Z)/14:1(11Z)) [Mitochondrial Outer Membrane]; transporter: ERMES COMPLEX (MMM1, MDM12, MDM10, MDM34)
5. Transport: PA(14:1(9Z)/14:1(11Z)) [Mitochondrial Outer Membrane] => PA(14:1(9Z)/14:1(11Z)) [Inner Membrane]; transporter: Ups1/Mdm35p heterodimer (UPS1, MDM35)
6. Cytidine triphosphate + Hydrogen Ion + PA(14:1(9Z)/14:1(11Z)) => CDP-DG(14:1(9Z)/14:1(11Z)) + Pyrophosphate; enzyme: Phosphatidate cytidylyltransferase (CDS1, TAM41); EC 2.7.7.41
7. CDP-DG(14:1(9Z)/14:1(11Z)) + Glycerol 3-phosphate => Cytidine monophosphate + PGP(16:0/16:0) + Hydrogen Ion; enzyme: CDP-diacylglycerol--glycerol-3-phosphate 3-phosphatidyltransferase (PGS1); EC 2.7.8.5
8. Water + PGP(16:0/16:0) => PG(16:0/16:0) + Phosphate; enzyme: Phosphatidylglycerophosphatase GEP4, mitochondrial (GEP4); EC 3.1.3.27
9. PG(16:0/16:0) + CDP-DG(20:1(11Z)/24:0) => Cytidine monophosphate + Hydrogen Ion + CL(14:1(9Z)/14:1(11Z)/20:1(11Z)/24:0); enzyme: Cardiolipin synthase (CMP-forming) (CRD1); EC 2.7.8.41
10. CL(14:1(9Z)/14:1(11Z)/20:1(11Z)/24:0) => CL(14:1(9Z)/14:1(11Z)/20:1(11Z)/24:0) (the change is not specified)
11. CL(14:1(9Z)/14:1(11Z)/20:1(11Z)/24:0) => 1-MLCL(0:0/16:0/16:0/16:0); enzyme: lipase Cldp1 (CENPK1137D_3078)
12. 1-MLCL(0:0/16:0/16:0/16:0) => 2-MLCL(16:0/16:0/16:0/0:0)
13. 2-MLCL(16:0/16:0/16:0/0:0) => 2-MLCL(16:0/16:0/16:0/0:0) (the change is not specified)
14. 2-MLCL(16:0/16:0/16:0/0:0) => CL(14:1(9Z)/14:1(11Z)/20:1(11Z)/24:0); enzyme: transacylase Taz1p (CENPK1137D_1833)

Proteins:
Glycerol-3-phosphate O-acyltransferase 2 (GPT2, P36148); Glycerol-3-phosphate O-acyltransferase 1 (SCT1, P32784); acyl-CoA:lyso-phospholipid acyltransferase (ALE1, Q08548); Probable 1-acyl-sn-glycerol-3-phosphate acyltransferase (SLC1, P33333); Lipase 4 (TGL4, P36165); Lysophosphatidic acid:oleoyl-CoA acyltransferase 1 (LOA1, Q06508); Lipase 5 (TGL5, Q12043); CDP-diacylglycerol--glycerol-3-phosphate 3-phosphatidyltransferase (PGS1, P25578); Phosphatidate cytidylyltransferase, mitochondrial (TAM41, P53230); Phosphatidylglycerophosphatase GEP4, mitochondrial (GEP4, P38812); Protein UPS1, mitochondrial (UPS1, Q05776); Mitochondrial distribution and morphology protein 34 (MDM34, P53083); Phosphatidate cytidylyltransferase (CDS1, P38221); Mitochondrial distribution and morphology protein 35 (MDM35, O60200); Maintenance of mitochondrial morphology protein 1 (MMM1, P41800); Mitochondrial distribution and morphology protein 10 (MDM10, P18409); Mitochondrial distribution and morphology protein 12 (MDM12, Q92328); Cardiolipin synthase (CMP-forming) (CRD1, Q07560); lipase Cldp1 (CENPK1137D_3078, N1P9W4); transacylase Taz1p (CENPK1137D_1833, N1NWI7)

Metabolites:
(2E)-Hexadecenoyl-CoA; 1-MLCL(0:0/16:0/16:0/16:0); 1-palmitoylglycerol 3-phosphate; 2-MLCL(16:0/16:0/16:0/0:0); CDP-DG(14:1(9Z)/14:1(11Z)); CDP-DG(20:1(11Z)/24:0); CL(14:1(9Z)/14:1(11Z)/20:1(11Z)/24:0); Coenzyme A; Cytidine monophosphate; Cytidine triphosphate; Glycerol 3-phosphate; Glycerone phosphate; Hydrogen Ion; NADP; NADPH; PA(14:1(9Z)/14:1(11Z)); PG(16:0/16:0); PGP(16:0/16:0); Palmityl-CoA; Phosphate; Pyrophosphate; Water

Summary:
The biosynthesis of cardiolipin (CL) begins in the endoplasmic reticulum. Glycerone phosphate interacts with an NADPH resulting in the release of NADP and glycerol 3-phosphate. Glycerol 3-phosphate reacts with glycerol-3-phosphate O-acyltransferase resulting in the release of 1-acyl-sn-glycerol 3-phosphate (lysophosphatidic acid or LysoPA). The resulting compound reacts with an acyl-CoA via lysophosphatidate acyltransferase, resulting in the release of a phosphatidic acid (PA or 1,2-diacyl-sn-glycerol 3-phosphate). Phosphatidic acid is transported to the mitochondrial outer membrane. Once in, it gets transported into the mitochondrial inner membrane. The phosphatidic acid reacts with cytidine triphosphate through a phosphatidate cytidyltransferase resulting in the release of a CDP-diacylglycerol (CDP-DG). The resulting compound reacts with a glycerol 3-phosphate through a CDP-diacylglycerol-glycerol-3-phosphate 3-phosphatidyltransferase resulting in the release of cytidine monophosphate and phosphatidylglycerophosphate (PGP). PGP reacts with phosphatidylglycerophosphatase GEP4 resulting in the release of phosphatidylglycerol (PG). PG reacts with a CDP-DG through a cardiolipin synthase resulting in the release of CL and cytidine monophosphate. Cardiolipin remodelling begins with the removal of an acyl chain to form 1-monolysocardiolipin (1-MLCL) via the lipase Cld1p. This is followed by the enzyme Taz1p transferring an acyl chain from a phospholipid (e.g. phosphatidylcholine) to reform cardiolipin.

References:
PMID 8196651, PMID 7961476, PMID 15210723, PMID 7476212, PMID 8789261, PMID 9169874, PMID 11544256, PMID 8196765, PMID 24374639, PMID 7608137, PMID 1332308, PMID 8972579, PMID 8203164

Pathway: Cardiolipin Biosynthesis CL(14:1(9Z)/14:1(11Z)/20:1(11Z)/24:0) (SMP0009655, PW010513)